Pathway: Riboflavin metabolism - Erwinia pyrifoliae Ep1/96
KEGG pathway epy00740
Organism: Erwinia pyrifoliae Ep1/96 (Prokaryotes > Bacteria > Enterobacteria > Erwinia)
Derived from the reference map by orthology, which does not show that the pathway is active here.
Class: Metabolism > Metabolism of cofactors and vitamins

Riboflavin biosynthesis, plants and bacteria, GTP => riboflavin/FMN/FAD (module M00125, complete in this genome)
1. GTP => 2,5-Diamino-6-(5-phospho-D-ribosylamino)pyrimidin-4(3H)-one. GTP + 4 H2O <=> Formate + 2,5-Diamino-6-(5-phospho-D-ribosylamino)pyrimidin-4(3H)-one + 2 Orthophosphate (R00425, EC 3.5.4.25). Catalysed by GTP cyclohydrolase II: ribA (EpC_16850).
2. 2,5-Diamino-6-(5-phospho-D-ribosylamino)pyrimidin-4(3H)-one => 5-Amino-6-(5'-phosphoribosylamino)uracil. 2,5-Diamino-6-(5-phospho-D-ribosylamino)pyrimidin-4(3H)-one + H2O <=> 5-Amino-6-(5'-phosphoribosylamino)uracil + Ammonia (R03459, EC 3.5.4.26). Catalysed by diaminohydroxyphosphoribosylaminopyrimidine deaminase / 5-amino-6-(5-phosphoribosylamino)uracil reductase: ribD (EpC_26470).
3. 5-Amino-6-(5'-phosphoribosylamino)uracil => 5-Amino-6-(5'-phospho-D-ribitylamino)uracil. 5-Amino-6-(5'-phospho-D-ribitylamino)uracil + NADP+ <=> 5-Amino-6-(5'-phosphoribosylamino)uracil + NADPH + H+ (R03458, EC 1.1.1.193). Catalysed by diaminohydroxyphosphoribosylaminopyrimidine deaminase / 5-amino-6-(5-phosphoribosylamino)uracil reductase: ribD.
4. 5-Amino-6-(5'-phospho-D-ribitylamino)uracil => 5-Amino-6-(1-D-ribitylamino)uracil. 5-Amino-6-(5'-phospho-D-ribitylamino)uracil + H2O <=> 5-Amino-6-(1-D-ribitylamino)uracil + Orthophosphate (R07280, EC 3.1.3.104). Catalysed by FMN hydrolase / 5-amino-6-(5-phospho-D-ribitylamino)uracil phosphatase: EpC_02060.
5. New starting compound: D-Ribulose 5-phosphate => L-3,4-Dihydroxybutan-2-one 4-phosphate. D-Ribulose 5-phosphate <=> L-3,4-Dihydroxybutan-2-one 4-phosphate + Formate (R07281, EC 4.1.99.12). Catalysed by 3,4-dihydroxy 2-butanone 4-phosphate synthase: ribB (EpC_04320).
6. 5-Amino-6-(1-D-ribitylamino)uracil + L-3,4-Dihydroxybutan-2-one 4-phosphate => 6,7-Dimethyl-8-(D-ribityl)lumazine. 5-Amino-6-(1-D-ribitylamino)uracil + L-3,4-Dihydroxybutan-2-one 4-phosphate <=> 6,7-Dimethyl-8-(D-ribityl)lumazine + 2 H2O + Orthophosphate (R04457, EC 2.5.1.78). Catalysed by 6,7-dimethyl-8-ribityllumazine synthase: ribH (EpC_26460).
7. 6,7-Dimethyl-8-(D-ribityl)lumazine => Riboflavin. 2 6,7-Dimethyl-8-(D-ribityl)lumazine <=> Riboflavin + 5-Amino-6-(1-D-ribitylamino)uracil (R00066, EC 2.5.1.9). Catalysed by riboflavin synthase: ribE (EpC_18990).
8. Riboflavin => FMN. ATP + Riboflavin <=> ADP + FMN (R00549, EC 2.7.1.26). Catalysed by riboflavin kinase / FMN adenylyltransferase: ribF (EpC_06990).
9. FMN => FAD. ATP + FMN <=> Diphosphate + FAD (R00161, EC 2.7.7.2). Catalysed by riboflavin kinase / FMN adenylyltransferase: ribF.

Further reactions
- FMN => Riboflavin. FMN + H2O <=> Riboflavin + Orthophosphate (R00548, EC 3.1.3.102). Catalysed by FMN hydrolase / 5-amino-6-(5-phospho-D-ribitylamino)uracil phosphatase: EpC_02060.
- Riboflavin => Reduced riboflavin. Reduced riboflavin + NADP+ <=> Riboflavin + NADPH + H+ (R05707, EC 1.5.1.41). Catalysed by NAD(P)H-flavin reductase: fre (EpC_02310).
- FMN => Reduced FMN. Reduced FMN + NAD+ <=> FMN + NADH + H+ (R05705, EC 1.5.1.39, 1.5.1.41). Catalysed by NAD(P)H-flavin reductase: fre; FMN reductase [NAD(P)H]: EpC_15110.
- Dimethylallyl phosphate + Reduced FMN => Prenylated FMNH2. Dimethylallyl phosphate + Reduced FMN <=> Prenylated FMNH2 + Orthophosphate (R11225, EC 2.5.1.129). Catalysed by flavin prenyltransferase: ubiX (EpC_12330).
- FMN => Reduced FMN. Reduced FMN + NADP+ <=> FMN + NADPH + H+ (R05706, EC 1.5.1.38, 1.5.1.39). Catalysed by FMN reductase: ycbP (EpC_22480); FMN reductase [NAD(P)H]: EpC_15110.
- Riboflavin => Reduced riboflavin. Reduced riboflavin + NAD+ <=> Riboflavin + NADH + H+ (R09750, EC 1.5.1.41). Catalysed by NAD(P)H-flavin reductase: fre.
- Dimethylallyl diphosphate => Dimethylallyl phosphate. Dimethylallyl diphosphate + H2O <=> Dimethylallyl phosphate + Orthophosphate (R12896, EC 3.6.1.-). Catalysed by ADP-ribose diphosphatase: yqiE (EpC_04370); phosphatase NudJ: EpC_20900.
- Prenol => Dimethylallyl phosphate. Prenol + ATP <=> Dimethylallyl phosphate + ADP (R12897, EC 2.7.1.-). Catalysed by hydroxyethylthiazole kinase: thiM (EpC_13670).

Modules complete in this genome
- Riboflavin biosynthesis, plants and bacteria, GTP => riboflavin/FMN/FAD (M00125)
